Cardiolipin Biosynthesis CL(a-13:0/a-15:0/i-22:0/i-21:0)[rac] (SMP0413195)

Organism: Mus musculus
Category: Metabolite Pathway / Metabolic

Description:
Cardiolipin (CL) is an important component of the inner mitochondrial membrane where it constitutes about 20% of the total lipid composition. It is essential for the optimal function of numerous enzymes that are involved in mitochondrial energy metabolism (Wikipedia). Cardiolipin biosynthesis occurs mainly in the mitochondria, but there also exists an alternative synthesis route for CDP-diacylglycerol that takes place in the endoplasmic reticulum. This second route may supplement this pathway. All membrane-localized enzymes are coloured dark green in the image. First, dihydroxyacetone phosphate (or glycerone phosphate) from glycolysis is used by the cytosolic enzyme glycerol-3-phosphate dehydrogenase [NAD(+)] to synthesize sn-glycerol 3-phosphate. Second, the mitochondrial outer membrane enzyme glycerol-3-phosphate acyltransferase esterifies an acyl-group to the sn-1 position of sn-glycerol 3-phosphate to form 1-acyl-sn-glycerol 3-phosphate (lysophosphatidic acid or LPA). Third, the enzyme 1-acyl-sn-glycerol-3-phosphate acyltransferase converts LPA into phosphatidic acid (PA or 1,2-diacyl-sn-glycerol 3-phosphate) by esterifying an acyl-group to the sn-2 position of the glycerol backbone. PA is then transferred to the inner mitochondrial membrane to continue cardiolipin synthesis. Fourth, magnesium-dependent phosphatidate cytidylyltransferase catalyzes the conversion of PA into CDP-diacylglycerol. Fifth, CDP-diacylglycerol--glycerol-3-phosphate 3-phosphatidyltransferase synthesizes phosphatidylglycerophosphate (PGP). Sixth, phosphatidylglycerophosphatase and protein-tyrosine phosphatase dephosphorylates PGP to form phosphatidylglycerol (PG). Last, cardiolipin synthase catalyzes the synthesis of cardiolipin by transferring a phosphatidyl group from a second CDP-diacylglycerol to PG. It requires a divalent metal cation cofactor.

References:
PMID 3027100, PMID 3755721, PMID 3015943, PMID 1721057, PMID 16682971, PMID 16141072